Inositol phosphate metabolism in Streptococcus pneumoniae PCS70012
Subsystem of AGORA2 Streptococcus pneumoniae PCS70012, a genome-scale metabolic model of Streptococcus pneumoniae PCS70012, version 2.01. It holds 3 reactions and 1 gene.

1. Myo-Inositol 1-Phosphatase, EC 3.1.3.25
   H2O + 1D-myo-inositol 1-phosphate(2-) -> myo-inositol + phosphate  (cytosol)
   Genes: PCS70012_RS05650

2. Myo-Inositol 3-Phosphatase, EC 3.1.3.25
   H2O + 1D-myo-inositol 3-phosphate(2-) -> myo-inositol + phosphate  (cytosol)
   Genes: PCS70012_RS05650

3. Myo-Inositol 4-Phosphatase, EC 3.1.3.25
   H2O + 1D-myo-inositol 4-phosphate(2-) -> myo-inositol + phosphate  (cytosol)
   Genes: PCS70012_RS05650